Model Exported from COBRA Toolbox (davinsaviro/21soilGEMs): Purine metabolism
Organism: an organism or community that the file does not name
83 reactions and 74 genes.

reaction | equation | compartment | EC | gene rule | PMID
ATP synthase | H2O [cytoplasm] + ATP [cytoplasm] + 3 H+ [cytoplasm] ⇌ ADP [cytoplasm] + Orthophosphate [cytoplasm] + 4 H+ [periplasm] | several | - | Pveronii_chr1_681 or Pveronii_chr1_6098 or Pveronii_chr1_4430 or Pveronii_chr2_761 or Pveronii_chr1_5696 or Pveronii_chr1_6035 or Pveronii_chr1_4372 | -
ATP diphosphohydrolase (diphosphate-forming); | H2O + ATP ⇌ Diphosphate + AMP | cytoplasm | - | Cau_ji_chr_2251 | -
ATP diphosphate-lyase (cyclizing; 3',5'-cyclic-AMP-forming) | ATP ⇌ Diphosphate + 3',5'-Cyclic AMP | cytoplasm | - | Cau_ji_pla_0522 | -
ATP:AMP phosphotransferase | ATP + AMP ⇌ 2 ADP | cytoplasm | - | Cau_ji_chr_2875 | -
AMP phosphoribohydrolase | H2O + AMP ⇌ D-Ribose 5-phosphate + Adenine | cytoplasm | - | Cau_ji_chr_0300 | -
ATP:D-ribose-5-phosphate diphosphotransferase | ATP + D-Ribose 5-phosphate ⇌ AMP + 5-Phospho-alpha-D-ribose 1-diphosphate | cytoplasm | - | Cau_ji_chr_3845 | -
AMP:diphosphate phospho-D-ribosyltransferase | Diphosphate + AMP ⇌ 5-Phospho-alpha-D-ribose 1-diphosphate + Adenine | cytoplasm | - | Cau_ji_chr_1563 | -
5-phosphoribosylamine:diphosphate phospho-alpha-D-ribosyltransferase (glutamate-amidating) | Diphosphate + L-Glutamate + 5-Phosphoribosylamine ⇌ H2O + L-Glutamine + 5-Phospho-alpha-D-ribose 1-diphosphate | cytoplasm | - | Cau_ji_chr_2143 | -
Xanthosine-5'-phosphate:L-glutamine amido-ligase (AMP-forming) | H2O + ATP + L-Glutamine + Xanthosine 5'-phosphate ⇌ Diphosphate + AMP + L-Glutamate + GMP | cytoplasm | - | Cau_ji_chr_2106 | -
5'-Phosphoribosylformylglycinamide:L-glutamine amido-ligase (ADP-forming) | H2O + ATP + L-Glutamine + 5'-Phosphoribosyl-N-formylglycinamide ⇌ ADP + Orthophosphate + L-Glutamate + 2-(Formamido)-N1-(5'-phosphoribosyl)acetamidine | cytoplasm | - | Cau_ji_chr_1360 or Cau_ji_chr_1368 | -
2-(Formamido)-N1-(5-phosphoribosyl)acetamidine cyclo-ligase (ADP-forming) | ATP + 2-(Formamido)-N1-(5'-phosphoribosyl)acetamidine ⇌ ADP + Orthophosphate + Aminoimidazole ribotide | cytoplasm | - | Cau_ji_chr_2185 | -
5-amino-1-(5-phospho-D-ribosyl)imidazole:carbon-dioxide ligase (ADP-forming) | ATP + HCO3- + Aminoimidazole ribotide ⇌ ADP + Orthophosphate + 5-Carboxyamino-1-(5-phospho-D-ribosyl)imidazole | cytoplasm | - | Cau_ji_chr_3562 | -
5-carboxyamino-1-(5-phospho-D-ribosyl)imidazole carboxymutase | 5-Carboxyamino-1-(5-phospho-D-ribosyl)imidazole ⇌ 1-(5-Phospho-D-ribosyl)-5-amino-4-imidazolecarboxylate | cytoplasm | - | Cau_ji_chr_3561 | -
1-(5-Phosphoribosyl)-5-amino-4-carboxyimidazole:L-aspartate ligase (ADP-forming) | ATP + L-Aspartate + 1-(5-Phospho-D-ribosyl)-5-amino-4-imidazolecarboxylate ⇌ ADP + Orthophosphate + 1-(5'-Phosphoribosyl)-5-amino-4-(N-succinocarboxamide)-imidazole | cytoplasm | - | Cau_ji_chr_1373 or Cau_ji_chr_0364 | -
1-(5'-Phosphoribosyl)-5-amino-4-(N-succinocarboxamide)-imidazole AMP-lyase | 1-(5'-Phosphoribosyl)-5-amino-4-(N-succinocarboxamide)-imidazole ⇌ Fumarate + 1-(5'-Phosphoribosyl)-5-amino-4-imidazolecarboxamide | cytoplasm | - | Cau_ji_chr_1377 | -
N6-(1,2-dicarboxyethyl)AMP AMP-lyase (fumarate-forming) | N6-(1,2-Dicarboxyethyl)-AMP ⇌ AMP + Fumarate | cytoplasm | - | Cau_ji_chr_1377 | -
10-Formyltetrahydrofolate:5'-phosphoribosyl-5-amino-4-imidazolecarboxamide formyltransferase | 10-Formyltetrahydrofolate + 1-(5'-Phosphoribosyl)-5-amino-4-imidazolecarboxamide ⇌ Tetrahydrofolate + 1-(5'-Phosphoribosyl)-5-formamido-4-imidazolecarboxamide | cytoplasm | - | Cau_ji_chr_0027 | -
10-formyltetrahydrofolate:5'-phosphoribosylglycinamide formyltransferase | 10-Formyltetrahydrofolate + 5'-Phosphoribosylglycinamide ⇌ Tetrahydrofolate + 5'-Phosphoribosyl-N-formylglycinamide | cytoplasm | - | Cau_ji_chr_0027 or Cau_ji_chr_3562 or Cau_ji_chr_2185 or Cau_ji_chr_2184 | -
IMP 1,2-hydrolase (decyclizing) | H2O + IMP ⇌ 1-(5'-Phosphoribosyl)-5-formamido-4-imidazolecarboxamide | cytoplasm | - | Cau_ji_chr_0027 | -
ATP:GMP phosphotransferase | ATP + GMP ⇌ ADP + GDP | cytoplasm | - | Cau_ji_chr_2163 | -
GTP diphosphohydrolase (diphosphate-forming); | H2O + GTP ⇌ Diphosphate + GMP | cytoplasm | - | Cau_ji_chr_0247 or Cau_ji_chr_2251 | -
inosine-5'-phosphate:NADP+ oxidoreductase (aminating); | NADP+ + Ammonia + IMP ⇌ NADPH + H+ + GMP | cytoplasm | - | Cau_ji_chr_2103 | -
guanosine 5'-monophosphate phosphohydrolase | H2O + GMP ⇌ Orthophosphate + Guanosine | cytoplasm | - | Cau_ji_chr_1760 | -
Guanosine ribohydrolase | H2O + Guanosine ⇌ D-Ribose + Guanine | cytoplasm | - | Cau_ji_chr_1024 or Cau_ji_chr_2453 | -
Adenosine ribohydrolase | H2O + Adenosine ⇌ D-Ribose + Adenine | cytoplasm | - | Cau_ji_chr_1024 or Cau_ji_chr_2453 | -
Inosine ribohydrolase | H2O + Inosine ⇌ D-Ribose + Hypoxanthine | cytoplasm | - | Cau_ji_chr_1024 or Cau_ji_chr_2453 | -
Xanthosine ribohydrolase | H2O + Xanthosine ⇌ D-Ribose + Xanthine | cytoplasm | - | Cau_ji_chr_1024 or Cau_ji_chr_2453 | -
Guanine aminohydrolase | H2O + Guanine ⇌ Ammonia + Xanthine | cytoplasm | - | Cau_ji_chr_1023 | -
hypoxanthine:NAD+ oxidoreductase | H2O + NAD+ + Hypoxanthine ⇌ NADH + H+ + Xanthine | cytoplasm | - | Cau_ji_chr_3988 or Cau_ji_chr_3518 or Cau_ji_chr_1021 or Cau_ji_chr_3958 or Cau_ji_chr_1020 or Cau_ji_chr_3960 or Cau_ji_chr_3516 or Cau_ji_chr_3986 or Cau_ji_chr_3959 or Cau_ji_chr_3987 or Cau_ji_chr_3517 | -
Hypoxanthine:oxygen oxidoreductase | H2O + Oxygen + Hypoxanthine ⇌ Hydrogen peroxide + Xanthine | cytoplasm | - | Cau_ji_chr_1021 | -
xanthine:NAD+ oxidoreductase | H2O + NAD+ + Xanthine ⇌ NADH + H+ + Urate | cytoplasm | - | Cau_ji_chr_3988 or Cau_ji_chr_3518 or Cau_ji_chr_1021 or Cau_ji_chr_3958 or Cau_ji_chr_1020 or Cau_ji_chr_3960 or Cau_ji_chr_3516 or Cau_ji_chr_3986 or Cau_ji_chr_3959 or Cau_ji_chr_3987 or Cau_ji_chr_3517 | -
Xanthine:oxygen oxidoreductase | H2O + Oxygen + Xanthine ⇌ Hydrogen peroxide + Urate | cytoplasm | - | Cau_ji_chr_1021 | -
XMP:pyrophosphate phosphoribosyltransferase | Diphosphate + Xanthosine 5'-phosphate ⇌ 5-Phospho-alpha-D-ribose 1-diphosphate + Xanthine | cytoplasm | - | Cau_ji_chr_1563 | -
IMP:diphosphate phospho-D-ribosyltransferase | Diphosphate + IMP ⇌ 5-Phospho-alpha-D-ribose 1-diphosphate + Hypoxanthine | cytoplasm | - | Cau_ji_chr_1563 | -
GMP:diphosphate 5-phospho-alpha-D-ribosyltransferase | Diphosphate + GMP ⇌ 5-Phospho-alpha-D-ribose 1-diphosphate + Guanine | cytoplasm | - | Cau_ji_chr_1563 | -
Adenine aminohydrolase | H2O + Adenine ⇌ Ammonia + Hypoxanthine | cytoplasm | - | Cau_ji_chr_3649 | -
Xanthosine-5'-phosphate:ammonia ligase (AMP-forming) | ATP + Ammonia + Xanthosine 5'-phosphate ⇌ Diphosphate + AMP + GMP | cytoplasm | - | Cau_ji_chr_2106 | -
D-Ribose 1,5-phosphomutase | alpha-D-Ribose 1-phosphate ⇌ D-Ribose 5-phosphate | cytoplasm | - | Cau_ji_pla_0560 or Cau_ji_chr_0009 or Cau_ji_chr_0026 or Cau_ji_chr_0162 | -
adenosine 5'-monophosphate phosphohydrolase | H2O + AMP ⇌ Orthophosphate + Adenosine | cytoplasm | - | Cau_ji_chr_1760 | -
Adenosine aminohydrolase | H2O + Adenosine ⇌ Ammonia + Inosine | cytoplasm | - | Cau_ji_chr_3649 or Cau_ji_chr_0762 | -
inosine 5'-monophosphate phosphohydrolase | H2O + IMP ⇌ Orthophosphate + Inosine | cytoplasm | - | Cau_ji_chr_1760 | -
P1,P3-bis(5'-adenosyl)-triphosphate adenylohydrolase | H2O + P1,P3-Bis(5'-adenosyl) triphosphate ⇌ ADP + AMP | cytoplasm | - | Cau_ji_chr_2867 | -
ATP:pyruvate 2-O-phosphotransferase | ATP + Pyruvate ⇌ ADP + Phosphoenolpyruvate | cytoplasm | - | Cau_ji_chr_3071 | -
GTP:pyruvate 2-O-phosphotransferase | Pyruvate + GTP ⇌ GDP + Phosphoenolpyruvate | cytoplasm | - | Cau_ji_chr_3071 | -
dATP:pyruvate 2-O-phosphotransferase | Pyruvate + dATP ⇌ Phosphoenolpyruvate + dADP | cytoplasm | - | Cau_ji_chr_3071 | -
dGTP:pyruvate 2-O-phosphotransferase | Pyruvate + dGTP ⇌ Phosphoenolpyruvate + dGDP | cytoplasm | - | Cau_ji_chr_3071 | -
ATP:dGDP phosphotransferase | ATP + dGDP ⇌ ADP + dGTP | cytoplasm | - | Cau_ji_chr_2179 | -
2'-Deoxyguanosine 5'-triphosphate diphosphohydrolase | H2O + dGTP ⇌ Diphosphate + dGMP | cytoplasm | - | Cau_ji_chr_0247 | -
2'-deoxyguanosine 5'-monophosphate phosphohydrolase | H2O + dGMP ⇌ Orthophosphate + Deoxyguanosine | cytoplasm | - | Cau_ji_chr_1760 | -
dGTP triphosphohydrolase | H2O + dGTP ⇌ Deoxyguanosine + Triphosphate | cytoplasm | - | Cau_ji_chr_1751 | -
ATP:dGMP phosphotransferase | ATP + dGMP ⇌ ADP + dGDP | cytoplasm | - | Cau_ji_chr_2163 | -
2'-Deoxyguanosine 5'-diphosphate:oxidized-thioredoxin 2'-oxidoreductase | H2O + Thioredoxin disulfide + dGDP ⇌ GDP + Thioredoxin | cytoplasm | - | Cau_ji_chr_0287 or Cau_ji_chr_0296 | -
2'-Deoxyadenosine 5'-diphosphate:oxidized-thioredoxin 2'-oxidoreductase | H2O + dADP + Thioredoxin disulfide ⇌ ADP + Thioredoxin | cytoplasm | - | Cau_ji_chr_0287 or Cau_ji_chr_0296 | -
ATP:dADP phosphotransferase | ATP + dADP ⇌ ADP + dATP | cytoplasm | - | Cau_ji_chr_2179 | -
ATP:dAMP phosphotransferase | ATP + dAMP ⇌ ADP + dADP | cytoplasm | - | Cau_ji_chr_2875 | -
ATP:GDP phosphotransferase | ATP + GDP ⇌ ADP + GTP | cytoplasm | - | Cau_ji_chr_2179 | -
ATP:GTP 3'-diphosphotransferase | ATP + GTP ⇌ AMP + Guanosine 3'-diphosphate 5'-triphosphate | cytoplasm | - | Cau_ji_chr_2823 | -
guanosine 3'-diphosphate 5'-triphosphate 5'-phosphohydrolase | H2O + Guanosine 3'-diphosphate 5'-triphosphate ⇌ Orthophosphate + Guanosine 3',5'-bis(diphosphate) | cytoplasm | - | Cau_ji_chr_2190 or Cau_ji_chr_2101 | -
guanosine-3',5'-bis(diphosphate) 3'-diphosphohydrolase | H2O + Guanosine 3',5'-bis(diphosphate) ⇌ Diphosphate + GDP | cytoplasm | - | Cau_ji_chr_2823 | -
(S)-ureidoglycolate amidohydrolase (decarboxylating) | H2O + (S)-Ureidoglycolate ⇌ CO2 + 2 Ammonia + Glyoxylate | cytoplasm | - | Cau_ji_chr_1035 | -
(S)-ureidoglycolate urea-lyase (glyoxylate-forming) | (S)-Ureidoglycolate ⇌ Glyoxylate + Urea | cytoplasm | - | Cau_ji_chr_2654 or Cau_ji_chr_1170 | -
(S)-ureidoglycine:glyoxylate aminotransferase | Glyoxylate + (S)-Ureidoglycine ⇌ Glycine + Oxalureate | cytoplasm | - | Cau_ji_chr_1034 | -
5-Phospho-D-ribosylamine:glycine ligase (ADP-forming) | ATP + Glycine + 5-Phosphoribosylamine ⇌ ADP + Orthophosphate + 5'-Phosphoribosylglycinamide | cytoplasm | - | Cau_ji_chr_2185 or Cau_ji_chr_0364 | -
carbamoyl-phosphate:oxamate carbamoyltransferase | Carbamoyl phosphate + Oxamate ⇌ Orthophosphate + Oxalureate | cytoplasm | - | Cau_ji_chr_1027 | -
ATP:sulfate adenylyltransferase | ATP + Sulfate ⇌ Diphosphate + Adenylyl sulfate | cytoplasm | - | Cau_ji_chr_2804 or Cau_ji_chr_2803 | -
ATP:adenylylsulfate 3'-phosphotransferase | ATP + Adenylyl sulfate ⇌ ADP + 3'-Phosphoadenylyl sulfate | cytoplasm | - | Cau_ji_chr_2804 | -
ATP:IDP phosphotransferase | ATP + IDP ⇌ ADP + ITP | cytoplasm | - | Cau_ji_chr_2179 | -
Inosine 5'-triphosphate pyrophosphohydrolase | H2O + ITP ⇌ Diphosphate + IMP | cytoplasm | - | Cau_ji_chr_0247 or Cau_ji_chr_2251 | -
IMP:NAD+ oxidoreductase | H2O + NAD+ + IMP ⇌ NADH + H+ + Xanthosine 5'-phosphate | cytoplasm | - | Cau_ji_chr_2103 | -
xanthosine 5'-phosphate phosphohydrolase | H2O + Xanthosine 5'-phosphate ⇌ Orthophosphate + Xanthosine | cytoplasm | - | Cau_ji_chr_1760 | -
XTP pyrophosphohydrolase; | H2O + XTP ⇌ Diphosphate + Xanthosine 5'-phosphate | cytoplasm | - | Cau_ji_chr_0247 | -
IMP:L-aspartate ligase (GDP-forming) | GTP + L-Aspartate + IMP ⇌ Orthophosphate + GDP + N6-(1,2-Dicarboxyethyl)-AMP | cytoplasm | - | Cau_ji_chr_3859 | -
2'-deoxyadenosine 5'-monophosphate phosphohydrolase | H2O + dAMP ⇌ Orthophosphate + Deoxyadenosine | cytoplasm | - | Cau_ji_chr_1760 | -
Deoxyadenosine aminohydrolase | H2O + Deoxyadenosine ⇌ Ammonia + Deoxyinosine | cytoplasm | - | Cau_ji_chr_3649 | -
ATP:dIDP phosphotransferase | ATP + dIDP ⇌ ADP + dITP | cytoplasm | - | Cau_ji_chr_2179 | -
2'-Deoxyinosine-5'-triphosphate pyrophosphohydrolase; | H2O + dITP → Diphosphate + 2'-Deoxyinosine 5'-phosphate | cytoplasm | - | Cau_ji_chr_0247 | -
2',3'-Cyclic AMP 3'-nucleotidohydrolase | H2O + 2',3'-Cyclic AMP ⇌ 3'-AMP | cytoplasm | - | Cau_ji_chr_3738 | -
2',3'-Cyclic GMP 3'-nucleotidohydrolase | H2O + 2',3'-Cyclic GMP ⇌ Guanosine 3'-phosphate | cytoplasm | - | Cau_ji_chr_3738 | -
5-hydroxyisourate amidohydrolase | H2O + 5-Hydroxyisourate ⇌ 5-Hydroxy-2-oxo-4-ureido-2,5-dihydro-1H-imidazole-5-carboxylate | cytoplasm | - | Cau_ji_chr_1019 | -
5-hydroxy-2-oxo-4-ureido-2,5-dihydro-1H-imidazole-5-carboxylate carboxy-lyase [(S)-allantoin-forming] | 5-Hydroxy-2-oxo-4-ureido-2,5-dihydro-1H-imidazole-5-carboxylate ⇌ CO2 + (S)-Allantoin | cytoplasm | - | Cau_ji_chr_1032 | -
(S)-allantoin amidohydrolase | H2O + (S)-Allantoin ⇌ Allantoate | cytoplasm | - | Cau_ji_chr_1033 or Cau_ji_chr_0468 | -
allantoate amidinohydrolase (decarboxylating) | H2O + Allantoate ⇌ CO2 + Ammonia + (S)-Ureidoglycine | cytoplasm | - | Cau_ji_chr_1035 | -
oxamate amidohydrolase | H2O + Oxamate ⇌ Ammonia + Oxalate | cytoplasm | - | Cau_ji_chr_0741 or Cau_ji_chr_4019 or Cau_ji_chr_0680 | -

Genes: Pveronii_chr1_681, Pveronii_chr1_6098, Pveronii_chr1_4430, Pveronii_chr2_761, Pveronii_chr1_5696, Pveronii_chr1_6035, Pveronii_chr1_4372, Cau_ji_chr_2251, Cau_ji_pla_0522, Cau_ji_chr_2875, Cau_ji_chr_0300, Cau_ji_chr_1760, Cau_ji_chr_2867, Cau_ji_chr_1563, Cau_ji_chr_3071, Cau_ji_chr_2179, Cau_ji_chr_2163, Cau_ji_chr_2823, Cau_ji_chr_0247, Cau_ji_chr_1035, Cau_ji_chr_2804, Cau_ji_chr_2803, Cau_ji_chr_2654, Cau_ji_chr_1170, Cau_ji_chr_3845, Cau_ji_pla_0560, Cau_ji_chr_0009, Cau_ji_chr_0026, Cau_ji_chr_0162, Cau_ji_chr_2143, Cau_ji_chr_1377, Cau_ji_chr_0027, Cau_ji_chr_2103, Cau_ji_chr_3859, Cau_ji_chr_2106, Cau_ji_chr_3649, Cau_ji_chr_1024, Cau_ji_chr_2453, Cau_ji_chr_0762, Cau_ji_chr_1023, Cau_ji_chr_3988, Cau_ji_chr_3518, Cau_ji_chr_1021, Cau_ji_chr_3958, Cau_ji_chr_1020, Cau_ji_chr_3960, Cau_ji_chr_3516, Cau_ji_chr_3986, Cau_ji_chr_3959, Cau_ji_chr_3987, Cau_ji_chr_3517, Cau_ji_chr_1751, Cau_ji_chr_0287, Cau_ji_chr_0296, Cau_ji_chr_1033, Cau_ji_chr_0468, Cau_ji_chr_1027, Cau_ji_chr_2190, Cau_ji_chr_2101, Cau_ji_chr_3738, Cau_ji_chr_2185, Cau_ji_chr_0364, Cau_ji_chr_3562, Cau_ji_chr_2184, Cau_ji_chr_1360, Cau_ji_chr_1368, Cau_ji_chr_1373, Cau_ji_chr_1019, Cau_ji_chr_1032, Cau_ji_chr_3561, Cau_ji_chr_1034, Cau_ji_chr_0741, Cau_ji_chr_4019, Cau_ji_chr_0680